Valine, leucine and isoleucine biosynthesis in Emergencia timonensis (metagenomic species pangenome msp_0104)
Subsystem of Gut microbiome atlas model msp_0104, a genome-scale metabolic model of Emergencia timonensis (metagenomic species pangenome msp_0104). It holds 14 reactions.
The model file names no subsystems; reactions are grouped by the subsystem or pathway that their identifiers have in BiGG, VMH, KEGG or MetaCyc, so a group may be only a fragment of its pathway.

1. rxn00735, EC 1.1.1.85
   NADH + CO2 + 2-Oxobutyrate <-> NAD + D-erythro-3-Methylmalate  (cytosol)

2. rxn02751
   H2O + Citraconate <-> D-erythro-3-Methylmalate  (cytosol)

3. L-Valine:pyruvate aminotransferase, EC 2.6.1.66
   Pyruvate + L-Valine <-> L-Alanine + 3-Methyl-2-oxobutanoate  (cytosol)

4. 3-Carboxy-3-hydroxy-4-methylpentanoate 3-methyl-2-oxobutanoate-lyase, EC 2.3.3.13, 4.1.3.12
   H2O + Acetyl-CoA + 3-Methyl-2-oxobutanoate -> CoA + H+ + 2-Isopropylmalate  (cytosol)

5. 2-Isopropylmalate hydro-lyase, EC 4.2.1.33
   2-Isopropylmalate <-> H2O + 2-Isopropylmaleate  (cytosol)

6. 3-Isopropylmalate hydro-lyase, EC 4.2.1.33
   3-Isopropylmalate <-> H2O + 2-Isopropylmaleate  (cytosol)

7. (R)-2-Methylmalate hydro-lyase, EC 4.2.1.35
   D-Citramalate <-> H2O + Citraconate  (cytosol)

8. 3-Isopropylmalate:NAD+ oxidoreductase, EC 1.1.1.85
   NAD + 3-Isopropylmalate <-> NADH + H+ + 2-isopropyl-3-oxosuccinate  (cytosol)

9. (R)-2,3-Dihydroxy-3-methylbutanoate:NADP+ oxidoreductase, EC 1.1.1.86
   NADPH + H+ + 2-Oxo-3-hydroxyisovalerate -> NADP + 2,3-Dihydroxy-isovalerate  (cytosol)

10. 2-aceto-2-hydroxybutanoate synthase, EC 4.1.3.18
   Pyruvate + H+ + 2-Oxobutyrate -> CO2 + 2-Aceto-2-hydroxybutanoate  (cytosol)

11. (S)-2-Aceto-2-hydroxybutanoate:NADP+ oxidoreductase (isomerizing), EC 1.1.1.86, 5.4.99.3
   2-Aceto-2-hydroxybutanoate <-> (R)-3-Hydroxy-3-methyl-2-oxopentanoate  (cytosol)

12. (R)-2,3-Dihydroxy-3-methylpentanoate:NADP+ oxidoreductase, EC 1.1.1.86
   NADPH + H+ + (R)-3-Hydroxy-3-methyl-2-oxopentanoate -> NADP + 2,3-Dihydroxy-3-methylvalerate  (cytosol)

13. (R)-2,3-Dihydroxy-3-methylpentanoate hydro-lyase, EC 4.2.1.9
   2,3-Dihydroxy-3-methylvalerate -> H2O + 3MOP  (cytosol)

14. L-Isoleucine:NAD+ oxidoreductase(deaminating), EC 1.4.1.9
   NADH + NH3 + H+ + 3MOP -> H2O + NAD + L-Isoleucine  (cytosol)